Organism: Rattus norvegicus
Category: Metabolic
Propagated by homology from PW020823

Description
A triglyceride (TG, triacylglycerol, TAG, or triacylglyceride) is an ester derived from glycerol and three fatty acids. Triglycerides are the main constituents of body fat in humans and other animals, as well as vegetable fat. They are also present in the blood to enable the bidirectional transference of adipose fat and blood glucose from the liver, and are a major component of human skin oils. (Wikipedia) De novo biosynthesis of triglycerides is also known as the phosphatidic acid pathway, and it is mainly associated with the liver and adipose tissue. All membrane-localized enzymes are coloured dark green in the image. First, dihydroxyacetone phosphate (or glycerone phosphate) from glycolysis is used by the cytosolic enzyme glycerol-3-phosphate dehydrogenase [NAD(+)] to synthesize sn-glycerol 3-phosphate. Second, the mitochondrial outer membrane enzyme glycerol-3-phosphate acyltransferase esterifies an acyl-group to the sn-1 position of sn-glycerol 3-phosphate to form 1-acyl-sn-glycerol 3-phosphate (lysophosphatidic acid or LPA). The next three steps are localized to the endoplasmic reticulum membrane. The enzyme 1-acyl-sn-glycerol-3-phosphate acyltransferase converts LPA into phosphatidic acid (1,2-diacyl-sn-glycerol 3-phosphate) by esterifying an acyl-group to the sn-2 position of the glycerol backbone. Next, magnesium-dependent phosphatidate phosphatase catalyzes the conversion of phosphatidic acid into diacylglycerol. Last, the enzyme diacylglycerol O-acyltransferase synthesizes triacylglycerol from diacylglycerol and a fatty acyl-CoA.

Reactions among these elements
1. Dihydroxyacetone phosphate + NADH => Glycerol 3-phosphate + NAD; enzyme: Glycerol-3-phosphate dehydrogenase [NAD(+)], cytoplasmic
2. Docosanoyl-CoA + Glycerol 3-phosphate => Coenzyme A + LysoPA(22:0/0:0); enzyme: Glycerol-3-phosphate acyltransferase (Gpat2)
3. LysoPA(22:0/0:0) + α-Linolenoyl-CoA => Coenzyme A + PA(22:0/18:3(9Z,12Z,15Z)); enzyme: 1-Acyl-sn-glycerol-3-phosphate acyltransferase
4. PA(22:0/18:3(9Z,12Z,15Z)) + Water => DG(22:0/18:3(9Z,12Z,15Z)/0:0) + Phosphate; enzyme: Phosphatidate phosphatase
5. DG(22:0/18:3(9Z,12Z,15Z)/0:0) + Erucoyl-CoA => TG(22:0/18:3(9Z,12Z,15Z)/22:1(13Z)) + Coenzyme A; enzyme: Diacylglycerol O-acyltransferase

Proteins
Glycerol-3-phosphate dehydrogenase [NAD(+)], cytoplasmic (Gpd1, Q5I0F4)

Metabolites
Coenzyme A; DG(22:0/18:3(9Z,12Z,15Z)/0:0); Dihydroxyacetone phosphate; Docosanoyl-CoA; Erucoyl-CoA; Glycerol 3-phosphate; Hydrogen Ion; LysoPA(22:0/0:0); NAD; NADH; PA(22:0/18:3(9Z,12Z,15Z)); Phosphate; TG(22:0/18:3(9Z,12Z,15Z)/22:1(13Z)); Water; α-Linolenoyl-CoA

Pathway: De Novo Triacylglycerol Biosynthesis TG(22:0/18:3(9Z,12Z,15Z)/22:1(13Z)) (PW171443)